# Nucleotide excision repair - Lysinibacillus sp. OF-1
KEGG pathway lyo03420
Organism: Lysinibacillus sp. OF-1 (Prokaryotes > Bacteria > Bacilli > Lysinibacillus)
Genes are placed on KEGG's reference pathway by orthology. The organism may not use every step.
Only part of this genome's gene assignments is listed here.
Class: Genetic Information Processing > Replication and repair

## Genes
- ligA (NV349_20065): DNA ligase (NAD+) [K01972; EC 6.5.1.2]
- polA (NV349_16870): DNA polymerase I [K02335; EC 2.7.7.7]
- pcrA (NV349_20070): DNA helicase PcrA [K03657; EC 5.6.2.4]
- NV349_22680: UvrD-helicase domain-containing protein [K03657; EC 5.6.2.4]
- uvrA (NV349_03375): excinuclease ABC subunit A [K03701]
- uvrB (NV349_03370): excinuclease ABC subunit B [K03702]
- uvrC (NV349_16535): excinuclease ABC subunit C [K03703]
- mfd (NV349_00390): transcription-repair coupling factor (superfamily II helicase) [K03723; EC 5.6.2.4]
